One subsystem of gapfilled_cpd00009_c0 (C-CoMP-STC/GEM-mit1002), a genome-scale metabolic model of an organism or community that the file does not name: 9 reactions and 7 genes.
The model file names no subsystems; reactions are grouped by the subsystem or pathway that their identifiers have in BiGG, VMH, KEGG or MetaCyc, so a group may be only a fragment of its pathway.

1. maltose glucohydrolase, EC 3.2.1.20
   H2O + Maltose => 2 D-Glucose  (cytosol)
   Genes: 2796

2. Amylomaltase (maltotetraose), EC 2.4.1.25, 2.4.1.8, 3.2.1.20
   Maltose + Maltotetraose <=> D-Glucose + Maltopentaose  (cytosol)
   Genes: 2317

3. Maltose:phosphate 1-beta-D-glucosyltransferase, EC 2.4.1.8
   Phosphate + Maltose <=> D-Glucose + beta-D-Glucose 1-phosphate  (cytosol)
   Genes: 1473

4. Amylomaltase (maltopentaose), EC 2.4.1.25, 2.4.1.8, 3.2.1.20
   Maltose + Maltopentaose <=> D-Glucose + Maltohexaose  (cytosol)
   Genes: 2317

5. Amylomaltase (maltotriose), EC 2.4.1.25, 2.4.1.8, 3.2.1.20
   Maltose + Amylotriose <=> D-Glucose + Maltotetraose  (cytosol)
   Genes: 2317

6. alpha,alpha-Trehalose glucohydrolase, EC 3.2.1.28
   H2O + TRHL <=> 2 D-Glucose  (cytosol)
   Genes: 340

7. beta-D-Glucose 1-phosphate 1,6-phosphomutase, EC 5.4.2.6
   beta-D-Glucose 1-phosphate <=> beta-D-Glucose 6-phosphate  (cytosol)

8. sucrose:phosphate alpha-D-glucosyltransferase, EC 2.4.1.7
   Phosphate + Sucrose <=> D-Fructose + Glucose-1-phosphate  (cytosol)
   Genes: 2422

9. ATP:alpha-D-glucose-1-phosphate adenylyltransferase, EC 2.7.7.27
   ATP + Glucose-1-phosphate => PPi + ADPglucose  (cytosol)
   Genes: 1597 or 968

Subsystem: Starch and sucrose metabolism